One subsystem of v4.1.2 (JBiaggi/GECKO), a genome-scale metabolic model of Yarrowia lipolytica: 4 reactions and 2 genes.

1. phosphofructokinase, EC 2.7.1.11
   0.0807291 prot_P59680 + ATP + D-fructose 6-phosphate -> ADP + D-fructose 1,6-bisphosphate + H+  (cytoplasm)
   Genes: YALI0D16357g and YALI0D16357g
   Evidence: PMID 3007939
   Note: Reaction included due to bidirectional BLAST with S. cerevisiae gene, added by getModelFromHomology

2. phosphofructokinase (s7p), EC 2.7.1.11
   0.0807291 prot_P59680 + ATP + sedoheptulose 7-phosphate -> ADP + H+ + sedoheptulose 1,7-bisphosphate  (cytoplasm)
   Genes: YALI0D16357g and YALI0D16357g
   Note: Reaction included due to bidirectional BLAST with S. cerevisiae gene, added by getModelFromHomology

3. enolase, EC 4.2.1.11
   0.0571329 prot_Q6C1F3 + 2-phospho-D-glyceric acid -> H2O + phosphoenolpyruvate  (cytoplasm)
   Genes: YALI0F16819g
   Evidence: PMID 7520111
   Note: Reaction included due to orthology and bidirectional BLAST with S. cerevisiae gene, added by getModelFromHomology

4. enolase (reversible), EC 4.2.1.11
   0.385693 prot_Q6C1F3 + H2O + phosphoenolpyruvate -> 2-phospho-D-glyceric acid  (cytoplasm)
   Genes: YALI0F16819g
   Evidence: PMID 7520111
   Note: Reaction included due to orthology and bidirectional BLAST with S. cerevisiae gene, added by getModelFromHomology

Genes: YALI0F16819g, YALI0D16357g

Subsystem: RNA degradation